Folate Biosynthesis in an organism or community that the file does not name
Subsystem of iMR539_curated (GabYvonDurocher/etcGEMs), a genome-scale metabolic model of an organism or community that the file does not name. It holds 8 reactions and 5 genes.

1. GTP 7,8-8,9-dihydrolase (rxn00302[c0]), EC 3.5.4.16
   H2O + GTP → Formamidopyrimidine nucleoside triphosphate  (cytosol)
   Genes: MMP0034

2. Formamidopyrimidine nucleoside triphosphate 7,8-8,9-dihydrolase (rxn03419[c0]), EC 3.5.4.16
   H2O + Formamidopyrimidine nucleoside triphosphate ⇌ H+ + 2,5-Diaminopyrimidine nucleoside triphosphate + Formate  (cytosol)
   Genes: MMP0034

3. GTP 7,8-8,9-dihydrolase (rxn03421[c0]), EC 3.5.4.16, 6.-.-.-
   2,5-Diaminopyrimidine nucleoside triphosphate ⇌ 2,5-Diamino-6-(5'-triphosphoryl-3',4'-trihydroxy-2'-oxopentyl)- amino-4-oxopyrimidine  (cytosol)
   Genes: MMP0034

4. 2-Amino-4-hydroxy-6-(erythro-1,2,3-trihydroxypropyl) (rxn03174[c0]), EC 3.5.4.16
   2,5-Diamino-6-(5'-triphosphoryl-3',4'-trihydroxy-2'-oxopentyl)- amino-4-oxopyrimidine → H2O + 7,8-Dihydroneopterin 3'-triphosphate  (cytosol)
   Genes: MMP0034

5. GTP 7,8-8,9-dihydrolase (rxn00299[c0]), EC 3.5.4.16
   H2O + GTP → H+ + Formate + 7,8-Dihydroneopterin 3'-triphosphate  (cytosol)
   Genes: MMP0034

6. Sedoheptulose-7-phosphate:D-glyceraldehyde-3-phosphate (rxn01333[c0]), EC 2.2.1.2
   Sedoheptulose7-phosphate + Glyceraldehyde3-phosphate ⇌ D-fructose-6-phosphate + D-Erythrose4-phosphate  (cytosol)
   Genes: MMP1308

7. dUTP nucleotidohydrolase (rxn01519[c0]), EC 3.6.1.19, 3.6.1.23
   H2O + dUTP → PPi + dUMP  (cytosol)
   Genes: MMP1075 or MMP1426

8. chorismate:L-glutamine aminotransferase (rxn01257[c0]), EC 2.6.1.85
   L-Glutamine + Chorismate ⇌ L-Glutamate + ADC  (cytosol)
   Genes: MMP1005